coenzyme A biosynthesis I (prokaryotic) in an organism or community that the file does not name
Subsystem of genome5 (anttonalberdi/metadeep), a genome-scale metabolic model of an organism or community that the file does not name. It holds 4 reactions and 3 genes.
The model file names no subsystems; reactions are grouped by the subsystem or pathway that their identifiers have in BiGG, VMH, KEGG or MetaCyc, so a group may be only a fragment of its pathway.

1. phosphopantothenoylcysteine synthetase (P-PANTOCYSLIG-RXN)
   (R)-4'-phosphopantothenate + L-cysteine + CTP → (R)-4'-phosphopantothenoyl-L-cysteine + diphosphate + CMP + H+  (cytosol)
   Genes: NODE_1_length_395334_cov_14.366799_82

2. 4'-phosphopantothenoylcysteine decarboxylase (P-PANTOCYSDECARB-RXN)
   H+ + (R)-4'-phosphopantothenoyl-L-cysteine → 4'-phosphopantetheine + CO2  (cytosol)
   Genes: NODE_1_length_395334_cov_14.366799_82

3. pantetheine-phosphate adenylyltransferase (PANTEPADENYLYLTRAN-RXN)
   H+ + 4'-phosphopantetheine + ATP → 3'-dephospho-CoA + diphosphate  (cytosol)
   Genes: NODE_2_length_382724_cov_13.584793_101

4. dephospho-CoA kinase (DEPHOSPHOCOAKIN-RXN)
   3'-dephospho-CoA + ATP → CoA + ADP + H+  (cytosol)
   Genes: NODE_19_length_172691_cov_13.064089_90